A KEGG organism pathway
Organism: Acidianus brierleyi (Prokaryotes > Archaea > Thermoproteota > Acidianus)
The steps and any description are KEGG's general ones. This genome's genes are matched to them by orthology.
Only part of this genome's gene assignments is listed here.

## Reaction sequence 1
Step 1: ADP => dADP. dADP + Thioredoxin disulfide + H2O <=> Thioredoxin + ADP (R02017, EC 1.17.4.1). Catalysed by ribonucleoside-diphosphate reductase alpha chain: DFR85_10720; ribonucleoside-diphosphate reductase beta chain: DFR85_14825.
Step 2: dADP <=> dATP. ATP + dADP <=> ADP + dATP (R01137, EC 2.7.4.6). Catalysed by nucleoside-diphosphate kinase: DFR85_07720.
Step 3: New starting compound: GDP => dGDP. dGDP + Thioredoxin disulfide + H2O <=> GDP + Thioredoxin (R02019, EC 1.17.4.1). Catalysed by ribonucleoside-diphosphate reductase alpha chain: DFR85_10720; ribonucleoside-diphosphate reductase beta chain: DFR85_14825.
Step 4: dGDP <=> dGTP. ATP + dGDP <=> ADP + dGTP (R01857, EC 2.7.4.6). Catalysed by nucleoside-diphosphate kinase: DFR85_07720.
Step 5: New starting compound: CDP => dCDP. dCDP + Thioredoxin disulfide + H2O <=> Thioredoxin + CDP (R02024, EC 1.17.4.1). Catalysed by ribonucleoside-diphosphate reductase alpha chain: DFR85_10720; ribonucleoside-diphosphate reductase beta chain: DFR85_14825.
Step 6: dCDP <=> dCTP. ATP + dCDP <=> ADP + dCTP (R02326, EC 2.7.4.6). Catalysed by nucleoside-diphosphate kinase: DFR85_07720.
Step 7: New starting compound: UDP <=> dUDP. dUDP + Thioredoxin disulfide + H2O <=> Thioredoxin + UDP (R02018, EC 1.17.4.1). Catalysed by ribonucleoside-diphosphate reductase alpha chain: DFR85_10720; ribonucleoside-diphosphate reductase beta chain: DFR85_14825.
Step 8: dUDP <=> dUTP. ATP + dUDP <=> ADP + dUTP (R02331, EC 2.7.4.6). Catalysed by nucleoside-diphosphate kinase: DFR85_07720.

## Reaction sequence 2 (genes listed for only part of it)
Step 1: IMP => N6-(1,2-Dicarboxyethyl)-AMP. GTP + IMP + L-Aspartate <=> GDP + Orthophosphate + N6-(1,2-Dicarboxyethyl)-AMP (R01135, EC 6.3.4.4). Catalysed by adenylosuccinate synthase: DFR85_07645.
Step 2: N6-(1,2-Dicarboxyethyl)-AMP => AMP. Reaction R01083.
Step 3: AMP <=> ADP. Reaction R00127 or R00333.
Step 4: ADP <=> ATP. ATP + NDP <=> ADP + Nucleoside triphosphate (R00331, EC 2.7.4.6). Catalysed by nucleoside-diphosphate kinase: DFR85_07720.

## Reaction sequence 3 (genes listed for only part of it)
Step 1: UMP <=> UDP. Reaction R00158.
Step 2: UDP <=> UTP. ATP + UDP <=> ADP + UTP (R00156, EC 2.7.4.6). Catalysed by nucleoside-diphosphate kinase: DFR85_07720.
Step 3: UTP => CTP. ATP + UTP + Ammonia <=> ADP + Orthophosphate + CTP (R00571, EC 6.3.4.2). Catalysed by CTP synthase: DFR85_06825. Alternatively: ATP + UTP + L-Glutamine + H2O <=> ADP + Orthophosphate + CTP + L-Glutamate (R00573, EC 6.3.4.2). Catalysed by CTP synthase: DFR85_06825.
Step 4: CTP <=> CDP. ATP + CDP <=> ADP + CTP (R00570, EC 2.7.4.6). Catalysed by nucleoside-diphosphate kinase: DFR85_07720.

## Reaction sequence 4 (genes listed for only part of it)
Step 1: UDP <=> dUDP. Reaction R02018 (DFR85_10720, DFR85_14825), as in step 7 of reaction sequence 1.
Step 2: dUDP <=> dUTP. Reaction R02331 (DFR85_07720), as in step 8 of reaction sequence 1.
Step 3: dUTP => dUMP. Reaction R02100.
Step 4: dUMP => dTMP. 5,10-Methylenetetrahydrofolate + dUMP + NADPH + H+ <=> Tetrahydrofolate + dTMP + NADP+ (R06613, EC 2.1.1.148). Catalysed by thymidylate synthase (FAD): DFR85_09710.
Step 5: dTMP => dTDP. Reaction R02094.
Step 6: dTDP <=> dTTP. ATP + dTDP <=> ADP + dTTP (R02093, EC 2.7.4.6). Catalysed by nucleoside-diphosphate kinase: DFR85_07720.

## Further reactions
GDP <=> GTP. ATP + GDP <=> ADP + GTP (R00330, EC 2.7.4.6). Catalysed by nucleoside-diphosphate kinase: DFR85_07720.
Cytosine => Uracil. Cytosine + H2O <=> Uracil + Ammonia (R00974, EC 3.5.4.1). Catalysed by cytosine/creatinine deaminase: DFR85_02790.
CMP <=> CDP. ATP + CMP <=> ADP + CDP (R00512, EC 2.7.4.25). Catalysed by CMP/dCMP kinase: DFR85_06970.
Cytidine => Uridine. Cytidine + H2O <=> Uridine + Ammonia (R01878, EC 3.5.4.5). Catalysed by cytidine deaminase: cdd (DFR85_07700).
dCMP <=> dCDP. ATP + dCMP <=> ADP + dCDP (R01665, EC 2.7.4.25). Catalysed by CMP/dCMP kinase: DFR85_06970.
Deoxycytidine => Deoxyuridine. Deoxycytidine + H2O <=> Deoxyuridine + Ammonia (R02485, EC 3.5.4.5). Catalysed by cytidine deaminase: cdd.
dIDP <=> dITP. ATP + dIDP <=> ADP + dITP (R03530, EC 2.7.4.6). Catalysed by nucleoside-diphosphate kinase: DFR85_07720.
XTP => XDP. XTP + H2O <=> XDP + Orthophosphate (R12589, EC 3.6.1.73). Catalysed by inosine/xanthosine triphosphatase: DFR85_01350.
ITP => IDP. ITP + H2O <=> IDP + Orthophosphate (R00719, EC 3.6.1.73). Catalysed by inosine/xanthosine triphosphatase: DFR85_01350.
IDP <=> ITP. ATP + IDP <=> ADP + ITP (R00722, EC 2.7.4.6). Catalysed by nucleoside-diphosphate kinase: DFR85_07720.

Name of this pathway: Nucleotide metabolism - Acidianus brierleyi
KEGG pathway abri01232
Class: Pathway map

## Modules complete in this genome
Adenine ribonucleotide biosynthesis, IMP => ADP,ATP (M00049)
Deoxyribonucleotide biosynthesis, ADP/GDP/CDP/UDP => dATP/dGTP/dCTP/dUTP (M00053)
